Arginine and proline metabolism in Clostridium symbiosum ATCC 14940
Subsystem of AGORA 1.03 Clostridium symbiosum ATCC 14940, a genome-scale metabolic model of Clostridium symbiosum ATCC 14940. It holds 29 reactions and 35 genes.

- 1-Pyrroline-4-hydroxy-2-carboxylate + H2O + H+ <-> 2,5-Dioxopentanoate + Ammonium in the cytosol. 1-Pyrroline-4-hydroxy-2-carboxylate aminohydrolase (decyclizing), encoded by g.215864.CDS.2126.
- trans-4-hydroxy-L-proline <-> cis-4-Hydroxy-D-proline in the cytosol. trans-4-Hydroxy-L-proline 2-epimerase, encoded by g.215864.CDS.2350.
- N(2)-acetyl-L-ornithine + Carbamoyl phosphate -> N-Acetyl-L-citrulline + phosphate in the cytosol. N-acetylornithine carbamoyltransferase, encoded by g.215864.CDS.2736.
- trans-Aconitate + S-Adenosyl-L-methionine -> E-3-carboxy-2-pentenedioate 6-methyl ester + S-Adenosyl-L-homocysteine in the cytosol. Trans-aconitate methyltransferase (EC 2.1.1.144), encoded by g.215864.CDS.155.
- N(2)-acetyl-L-ornithine + 2-Oxoglutarate <-> 2-acetamido-5-oxopentanoate + L-glutamate(1-) in the cytosol. acetylornithine transaminase (EC 2.6.1.11), encoded by g.215864.CDS.1833.
- ATP + L-glutamate(1-) -> ADP + L-Glutamate 5-phosphate in the cytosol. glutamate 5-kinase (EC 2.7.2.11), encoded by g.215864.CDS.4324.
- L-Glutamate 5-phosphate + H+ + NADPH <-> L-Glutamate 5-semialdehyde + NADP+ + phosphate in the cytosol. Glutamate-5-semialdehyde dehydrogenase, reversible, encoded by g.215864.CDS.4282.
- N(2)-acetyl-L-ornithine + L-glutamate(1-) <-> N-acetyl-L-glutamate(2-) + Ornithine in the cytosol. ornithine transacetylase (EC 2.3.1.35), encoded by g.215864.CDS.1812.
- N-acetyl-L-glutamate(2-) + ATP -> N-acetyl-L-gamma-glutamyl phosphate(3-) + ADP in the cytosol. acetylglutamate kinase (EC 2.7.2.8), encoded by g.215864.CDS.1463 or g.215864.CDS.1463.
- Ornithine + Succinate -> H2O + N2-Succinyl-L-ornithine in the cytosol. putative succinylornthine synthesis (hypothetical reaction), no gene assigned.
- Carbamoyl phosphate + N2-Succinyl-L-ornithine -> phosphate + N-succinyl-L-citrulline in the cytosol. N-succinyl-L-ornithine transcarbamylase, no gene assigned.
- H2O + N-succinyl-L-citrulline -> L-citrulline + H+ + Succinate in the cytosol. N-succinyl-L-citrulline desuccinylase (spontaneous), no gene assigned.
- Ornithine -> Ammonium + L-proline in the cytosol. ornithine cyclodeaminase (EC 4.3.1.12), encoded by g.215864.CDS.2447 or g.215864.CDS.2233 or g.215864.CDS.4493 or g.215864.CDS.3026.
- NADP+ + L-proline <-> 1-Pyrroline-5-carboxylate + 2 H+ + NADPH in the cytosol. L-ProlineNADP+ 5-oxidoreductase, encoded by g.215864.CDS.1948 or g.215864.CDS.2699.
- NAD+ + L-proline -> 1-Pyrroline-5-carboxylate + 2 H+ + NADH in the cytosol. L-ProlineNAD+ 5-Oxidoreductase (EC 1.5.1.2, 1.5.99.8), encoded by g.215864.CDS.2699 or g.215864.CDS.1948.
- S-Adenosyl-L-methionine + H+ <-> S-Adenosylmethioninamine + CO2 in the cytosol. Adenosylmethionine decarboxylase, encoded by g.215864.CDS.4368.
- Allophanate + H2O + 3 H+ -> 2 CO2 + 2 Ammonium in the cytosol. allophanate hydrolase (EC 3.5.1.54), encoded by g.215864.CDS.3864 and g.215864.CDS.3843.
- 4-Guanidinobutanamide + H2O -> 4-Guanidinobutanoate + Ammonium in the cytosol. amidase (EC 3.5.1.4), encoded by g.215864.CDS.1636.
- H2O + 2-Phenylacetamide -> Ammonium + phenylacetate in the cytosol. amidase (EC 3.5.1.11, 3.5.1.4), encoded by g.215864.CDS.1636.
- Acetamide + H2O -> acetate + Ammonium in the cytosol. amidase (EC 3.5.1.4), encoded by g.215864.CDS.1636.
- Acrylamide + H2O -> acrylate + Ammonium in the cytosol. amidase (EC 3.5.1.4), encoded by g.215864.CDS.1636.
- L-argininium(1+) + H+ -> agmatinium(2+) + CO2 in the cytosol. arginine decarboxylase (EC 4.1.1.19), encoded by g.215864.CDS.1017 or g.215864.CDS.4482.
- agmatinium(2+) + H2O -> Putrescine + Urea in the cytosol. agmatinase (EC 3.5.3.11), encoded by g.215864.CDS.1021 or g.215864.CDS.663.
- 2-Oxoglutarate + erythro-4-hydroxy-L-glutamate(1-) -> 4-hydroxy-2-oxoglutarate(2-) + L-glutamate(1-) in the cytosol. L-Erythro-4-Hydroxyglutamate:2-Oxoglutarate Aminotransferase (EC 2.6.1.23), encoded by g.215864.CDS.3917 or g.215864.CDS.2995 or g.215864.CDS.3807 or g.215864.CDS.1911 or g.215864.CDS.1225 or g.215864.CDS.3896 or g.215864.CDS.2856.
- 4-hydroxy-2-oxoglutarate(2-) <-> glyoxylate + pyruvate in the cytosol. 2-dehydro-3-deoxy-phosphogluconate aldolase (EC 4.1.3.16, 4.1.3.42), encoded by (g.215864.CDS.3710 and g.215864.CDS.3710) or g.215864.CDS.3710.
- gamma-glutamyl-gamma-butyraldehyde + H2O + NADP+ <-> gamma-glutamyl-gamma aminobutyric acid + 2 H+ + NADPH in the cytosol. gamma-glutamyl-gamma aminobutyric acid dehydrogenase (EC 1.2.1.-), encoded by g.215864.CDS.3548.
- gamma-glutamyl-gamma-butyraldehyde + H2O + NAD+ <-> gamma-glutamyl-gamma aminobutyric acid + 2 H+ + NADH in the cytosol. Gamma-glutamyl-gamma aminobutyric acid dehydrogenase, NAD, encoded by g.215864.CDS.3548.
- Glutathionylspermidine + H2O -> Reduced glutathione + Spermidine in the cytosol. Glutathionylspermidine amidase (EC 3.5.1.-, 3.5.1.78), encoded by g.215864.CDS.1150.
- 5-Methylthioadenosine + H2O -> 5-Methylthio-D-ribose + Adenine in the cytosol. methylthioadenosine nucleosidase (EC 3.2.2.16, 3.2.2.9), encoded by (g.215864.CDS.1639 or g.215864.CDS.3310) and (g.215864.CDS.3310 or g.215864.CDS.1639).

Genes: g.215864.CDS.2126, g.215864.CDS.2350, g.215864.CDS.1463, g.215864.CDS.2736, g.215864.CDS.155, g.215864.CDS.1833, g.215864.CDS.4368, g.215864.CDS.1021, g.215864.CDS.663, g.215864.CDS.3864, g.215864.CDS.3843, g.215864.CDS.1636, g.215864.CDS.1017, g.215864.CDS.4482, g.215864.CDS.3710, g.215864.CDS.3917, g.215864.CDS.2995, g.215864.CDS.3807, g.215864.CDS.1911, g.215864.CDS.1225, g.215864.CDS.3896, g.215864.CDS.2856, g.215864.CDS.4282, g.215864.CDS.3548, g.215864.CDS.4324, g.215864.CDS.1150, g.215864.CDS.1639, g.215864.CDS.3310, g.215864.CDS.2447, g.215864.CDS.2233, g.215864.CDS.4493, g.215864.CDS.3026, g.215864.CDS.1812, g.215864.CDS.1948, g.215864.CDS.2699